Pathway: Nitrogen cycle - Klebsiella huaxiensis
KEGG pathway klw01310
Organism: Klebsiella huaxiensis (Prokaryotes > Bacteria > Enterobacteria > Klebsiella)
Derived from the reference map by orthology, which does not show that the pathway is active here.
Class: Pathway map

This map is essentially the same as map00910 Nitrogen metabolism, but an emphasis here is how chemical compounds are transformed as a biogeochemical cycle and how different microorganisms are involved in specific transformation processes represented by KEGG module M numbers. They include: nitrogen fixation of converting atmospheric nitrogen to ammonia by diazotrophs, such as Rhizobium and Klebsiella, nitrification or oxidation of ammonia to nitrite and nitrate by denitrifying bacteria, such as Nitrosospira, denitrification or reduction of nitrate ultimately to molecular nitrogen by denitrifying bacteria, such as Pseudomonas, dissimilatory nitrate reduction from nitrate to ammonia by many bacteria including Enterobacteria, and annamox or anaerobic ammonium oxidation for conversion of nitrite and ammonium ion directly to molecular nitrogen by certain Planctomycetota. In the nitrogen cycle, eukaryotes are involved only in the energy-consuming assimilatory nitrate reduction. More details of organism groups responsible for each transformation step can be viewed from Taxonomy mapping.

Dissimilatory nitrate reduction, nitrate => ammonia (module M00530, complete in this genome):
Step 1: Nitrate => Nitrite. Nitrite + Acceptor + H2O <=> Nitrate + Reduced acceptor (R00798, EC 1.7.99.-). Catalysed by nitrate reductase / nitrite oxidoreductase, alpha subunit: DA718_11675, DA718_14000; nitrate reductase / nitrite oxidoreductase, beta subunit: narH (DA718_11680), narH (DA718_13995); assimilatory nitrate reductase catalytic subunit: DA718_11645; nitrate reductase gamma subunit: narI (DA718_11690), narI (DA718_13985). Alternatively: Nitrate + Hydroquinone <=> Nitrite + Quinone + H2O (R09497, EC 1.7.5.1). Catalysed by nitrate reductase / nitrite oxidoreductase, alpha subunit: DA718_11675, DA718_14000; nitrate reductase / nitrite oxidoreductase, beta subunit: narH; nitrate reductase gamma subunit: narI.
Step 2: Nitrite => Ammonia. Ammonia + 3 NAD+ + 2 H2O <=> Nitrite + 3 NADH + 3 H+ (R00787, EC 1.7.1.15, 1.7.1.4). Catalysed by nitrite reductase [NAD(P)H]: nirD (DA718_11640); nitrite reductase (NADH) large subunit: DA718_02340; nitrite reductase (NADH) small subunit: nirD (DA718_02335).

Modules complete in this genome:
  Assimilatory nitrate reduction, nitrate => ammonia (M00531)
  Dissimilatory nitrate reduction, nitrate => ammonia (M00530)
